Cardiolipin Biosynthesis CL(i-14:0/16:0/i-19:0/i-22:0) (SMP0235860)

Organism: Homo sapiens
Category: Metabolite Pathway / Metabolic

Summary
Cardiolipin (CL) is an important component of the inner mitochondrial membrane where it constitutes about 20% of the total lipid composition. It is essential for the optimal function of numerous enzymes that are involved in mitochondrial energy metabolism (Wikipedia). Cardiolipin biosynthesis occurs mainly in the mitochondria, but there also exists an alternative synthesis route for CDP-diacylglycerol that takes place in the endoplasmic reticulum. This second route may supplement this pathway. All membrane-localized enzymes are coloured dark green in the image. First, dihydroxyacetone phosphate (or glycerone phosphate) from glycolysis is used by the cytosolic enzyme glycerol-3-phosphate dehydrogenase [NAD(+)] to synthesize sn-glycerol 3-phosphate. Second, the mitochondrial outer membrane enzyme glycerol-3-phosphate acyltransferase esterifies an acyl-group to the sn-1 position of sn-glycerol 3-phosphate to form 1-acyl-sn-glycerol 3-phosphate (lysophosphatidic acid or LPA). Third, the enzyme 1-acyl-sn-glycerol-3-phosphate acyltransferase converts LPA into phosphatidic acid (PA or 1,2-diacyl-sn-glycerol 3-phosphate) by esterifying an acyl-group to the sn-2 position of the glycerol backbone. PA is then transferred to the inner mitochondrial membrane to continue cardiolipin synthesis. Fourth, magnesium-dependent phosphatidate cytidylyltransferase catalyzes the conversion of PA into CDP-diacylglycerol. Fifth, CDP-diacylglycerol--glycerol-3-phosphate 3-phosphatidyltransferase synthesizes phosphatidylglycerophosphate (PGP). Sixth, phosphatidylglycerophosphatase and protein-tyrosine phosphatase dephosphorylates PGP to form phosphatidylglycerol (PG). Last, cardiolipin synthase catalyzes the synthesis of cardiolipin by transferring a phosphatidyl group from a second CDP-diacylglycerol to PG. It requires a divalent metal cation cofactor.

Proteins
Glycerol-3-phosphate dehydrogenase [NAD(+)], cytoplasmic (GPD1, P21695); 1-Acyl-sn-glycerol-3-phosphate acyltransferase epsilon (AGPAT5, Q9NUQ2); Phosphatidate cytidylyltransferase 2 (CDS2, O95674); CDP-diacylglycerol--glycerol-3-phosphate 3-phosphatidyltransferase, mitochondrial (PGS1, Q32NB8); Phosphatidylglycerophosphatase and protein-tyrosine phosphatase 1 (PTPMT1, Q8WUK0); Cardiolipin synthase (CRLS1, Q9UJA2); Glycerol-3-phosphate acyltransferase

Genes in the diagram
GPAM

Metabolites
CDP-DG(i-19:0/i-22:0); Coenzyme A; Cytidine monophosphate; Cytidine triphosphate; Dihydroxyacetone phosphate; Glycerol 3-phosphate; Hydrogen Ion; Isotetradecanoyl-CoA; LysoPA(i-14:0/0:0); NAD; NADH; PG(16:0/16:0); Phosphate; Pyrophosphate; Water

Reactions among these elements
1. Dihydroxyacetone phosphate + NADH => Glycerol 3-phosphate + NAD; catalysed by Glycerol-3-phosphate dehydrogenase [NAD(+)], cytoplasmic (GPD1)
2. Isotetradecanoyl-CoA + Glycerol 3-phosphate => Coenzyme A + LysoPA(i-14:0/0:0); catalysed by Glycerol-3-phosphate acyltransferase (GPAM)

References
PMID 16678169, PMID 21173190, PMID 22409430, PMID 18238778, PMID 24549054, PMID 7772607, PMID 14702039, PMID 17974005